# Metabolic pathways - Pantoea ananatis LMG 20103 (part 6 of 10)
KEGG pathway pam01100
Organism: Pantoea ananatis LMG 20103 (Prokaryotes > Bacteria > Enterobacteria > Pantoea)
Projected from a reference pathway through KEGG orthologs, so not all of it need apply to this organism.

## GABA (gamma-Aminobutyrate) shunt (module M00027, partly present)
3) Succinate semialdehyde <=> Succinate. Succinate semialdehyde + NAD+ + H2O <=> Succinate + NADH + H+ (R00713, EC 1.2.1.16, 1.2.1.24). Catalysed by succinate-semialdehyde dehydrogenase / glutarate-semialdehyde dehydrogenase: ssdA (PANA_1408), gabD (PANA_2416), gabD (PANA_3555); succinate-semialdehyde dehydrogenase: yneI (PANA_4185). Alternatively: Succinate semialdehyde + NADP+ + H2O <=> Succinate + NADPH + H+ (R00714, EC 1.2.1.16, 1.2.1.79). Catalysed by succinate-semialdehyde dehydrogenase / glutarate-semialdehyde dehydrogenase: ssdA, gabD; succinate-semialdehyde dehydrogenase: yneI.

## GABA biosynthesis, prokaryotes, putrescine => GABA (module M00136, partly present)
1) Putrescine <=> gamma-L-Glutamylputrescine. ATP + L-Glutamate + Putrescine <=> ADP + Orthophosphate + gamma-L-Glutamylputrescine (R07414, EC 6.3.1.11). Catalysed by gamma-glutamylputrescine synthase: puuA (PANA_2462).
2) gamma-L-Glutamylputrescine <=> gamma-Glutamyl-gamma-aminobutyraldehyde. gamma-L-Glutamylputrescine + H2O + Oxygen <=> gamma-Glutamyl-gamma-aminobutyraldehyde + Ammonia + Hydrogen peroxide (R07415, EC 1.4.3.-). Catalysed by gamma-glutamylputrescine oxidase: puuB (PANA_2465).
3) gamma-Glutamyl-gamma-aminobutyraldehyde <=> 4-(L-gamma-Glutamylamino)butanoate. Reaction R07417 or R07418. No gene is listed for this step.
4) 4-(L-gamma-Glutamylamino)butanoate <=> 4-Aminobutanoate. 4-(L-gamma-Glutamylamino)butanoate + H2O <=> 4-Aminobutanoate + L-Glutamate (R07419, EC 3.5.1.94). Catalysed by gamma-glutamyl-gamma-aminobutyrate hydrolase: puuD (PANA_2463).

## C1-unit interconversion, prokaryotes (module M00140, partly present)
1) Tetrahydrofolate <=> 5,10-Methylenetetrahydrofolate. 5,10-Methylenetetrahydrofolate + Glycine + H2O <=> Tetrahydrofolate + L-Serine (R00945, EC 2.1.2.1). Catalysed by glycine hydroxymethyltransferase: glyA1 (PANA_2877).
2) 5,10-Methylenetetrahydrofolate <=> 5,10-Methenyltetrahydrofolate. 5,10-Methylenetetrahydrofolate + NADP+ <=> 5,10-Methenyltetrahydrofolate + NADPH (R01220, EC 1.5.1.5). Catalysed by methylenetetrahydrofolate dehydrogenase (NADP+) / methenyltetrahydrofolate cyclohydrolase: folD (PANA_1060).
3) 5,10-Methenyltetrahydrofolate <=> 10-Formyltetrahydrofolate. 5,10-Methenyltetrahydrofolate + H2O <=> 10-Formyltetrahydrofolate + H+ (R01655, EC 3.5.4.9). Catalysed by methylenetetrahydrofolate dehydrogenase (NADP+) / methenyltetrahydrofolate cyclohydrolase: folD.
4) 10-Formyltetrahydrofolate <=> Tetrahydrofolate. Reaction R00943. No gene is listed for this step.

## Isoleucine biosynthesis, pyruvate => 2-oxobutanoate (module M00535, partly present)
1) Pyruvate <=> (R)-2-Methylmalate. Reaction R07399. No gene is listed for this step.
2) (R)-2-Methylmalate <=> 2-Methylmaleate. (R)-2-Methylmalate <=> 2-Methylmaleate + H2O (R03896, EC 4.2.1.35). Catalysed by 3-isopropylmalate/(R)-2-methylmalate dehydratase large subunit: leuC; 3-isopropylmalate/(R)-2-methylmalate dehydratase small subunit: leuD.
3) 2-Methylmaleate <=> D-erythro-3-Methylmalate. 2-Methylmaleate + H2O <=> D-erythro-3-Methylmalate (R03898, EC 4.2.1.35). Catalysed by 3-isopropylmalate/(R)-2-methylmalate dehydratase large subunit: leuC; 3-isopropylmalate/(R)-2-methylmalate dehydratase small subunit: leuD.
4) D-erythro-3-Methylmalate <=> 2-Oxobutanoate. 2-Oxobutanoate + CO2 + NADH + H+ <=> D-erythro-3-Methylmalate + NAD+ (R00994, EC 1.1.1.85). Catalysed by 3-isopropylmalate dehydrogenase: leuB.

## Cysteine biosynthesis, methionine => cysteine (module M00609, partly present)
1) L-Methionine <=> S-Adenosyl-L-methionine. Reaction R00177 (metK), as in step 1 of module M00034.
2) S-Adenosyl-L-methionine <=> S-Adenosyl-L-homocysteine. Reaction R10404. No gene is listed for this step.
3) S-Adenosyl-L-homocysteine <=> S-Ribosyl-L-homocysteine. S-Adenosyl-L-homocysteine + H2O <=> S-Ribosyl-L-homocysteine + Adenine (R00194, EC 3.2.2.9). Catalysed by adenosylhomocysteine nucleosidase: mtnN.
4) S-Ribosyl-L-homocysteine <=> L-Homocysteine. S-Ribosyl-L-homocysteine <=> (S)-4,5-Dihydroxypentane-2,3-dione + L-Homocysteine (R01291, EC 4.4.1.21). Catalysed by S-ribosylhomocysteine lyase: luxS (PANA_3027).
5) L-Homocysteine <=> L-Cystathionine. Reaction R10305. No gene is listed for this step.
6) L-Cystathionine <=> L-Cysteine. Reaction R01001. No gene is listed for this step.

## GDP-DDmanHep biosynthesis, sedoheptulose-7P => GDP-DDmanHep (module M01028, partly present)
1) Sedoheptulose 7-phosphate <=> D-glycero-alpha-D-manno-Heptose 7-phosphate (R09769, EC 5.3.1.28). Catalysed by D-sedoheptulose 7-phosphate isomerase: gmhA.
2) D-glycero-alpha-D-manno-Heptose 7-phosphate <=> D-glycero-alpha-D-manno-Heptose 1,7-bisphosphate. Reaction R09770. No gene is listed for this step.
3) D-glycero-alpha-D-manno-Heptose 1,7-bisphosphate <=> D-glycero-alpha-D-manno-Heptose 1-phosphate. D-glycero-alpha-D-manno-Heptose 1,7-bisphosphate + H2O <=> D-glycero-alpha-D-manno-Heptose 1-phosphate + Orthophosphate (R09771, EC 3.1.3.83). Catalysed by D-glycero-D-manno-heptose 1,7-bisphosphate phosphatase: gmhB.
4) D-glycero-alpha-D-manno-Heptose 1-phosphate <=> GDP-D-glycero-alpha-D-manno-heptose. Reaction R09772. No gene is listed for this step.

## Lutein biosynthesis, plants, lycopene => lutein (module M01040, partly present)
1) Lycopene <=> delta-Carotene. Reaction R06963. No gene is listed for this step.
2) delta-Carotene <=> alpha-Carotene (R06962, EC 5.5.1.19). Catalysed by lycopene beta-cyclase: crtY.
3) alpha-Carotene <=> Zeinoxanthin. alpha-Carotene + 2 Reduced ferredoxin + H+ + Oxygen <=> Zeinoxanthin + 2 Oxidized ferredoxin + H2O (R07530, EC 1.14.15.24). Catalysed by beta-carotene 3-hydroxylase: crtZ.
4) Zeinoxanthin <=> Lutein. Reaction R07531. No gene is listed for this step.

## Further reactions
* 3-Hydroxypropionyl-CoA <=> Propenoyl-CoA. 3-Hydroxypropionyl-CoA <=> Propenoyl-CoA + H2O (R03045, EC 4.2.1.17). Catalysed by 3-hydroxyacyl-CoA dehydrogenase / enoyl-CoA hydratase / 3-hydroxybutyryl-CoA epimerase: fadJ; 3-hydroxyacyl-CoA dehydrogenase / enoyl-CoA hydratase / 3-hydroxybutyryl-CoA epimerase / enoyl-CoA isomerase: fadB.
* Propenoyl-CoA <=> Propanoyl-CoA. Propanoyl-CoA + NADP+ <=> Propenoyl-CoA + NADPH + H+ (R00919, EC 1.3.1.-). Catalysed by acrylyl-CoA reductase (NADPH): yhdH (PANA_3239).
* Acetaldehyde <=> Acetyl-CoA. Acetaldehyde + CoA + NAD+ <=> Acetyl-CoA + NADH + H+ (R00228, EC 1.2.1.10). Catalysed by acetaldehyde dehydrogenase / alcohol dehydrogenase: adhE (PANA_2089).
* 3-Oxo-OPC8-CoA <=> OPC6-CoA. OPC6-CoA + Acetyl-CoA <=> CoA + 3-Oxo-OPC8-CoA (R07891, EC 2.3.1.16). Catalysed by acetyl-CoA acyltransferase: fadA, fadI.
* 3-Oxo-OPC6-CoA <=> OPC4-CoA. OPC4-CoA + Acetyl-CoA <=> CoA + 3-Oxo-OPC6-CoA (R07895, EC 2.3.1.16). Catalysed by acetyl-CoA acyltransferase: fadA, fadI.
* 3-Oxo-OPC4-CoA <=> (+)-7-Isojasmonic acid CoA. (+)-7-Isojasmonic acid CoA + Acetyl-CoA <=> CoA + 3-Oxo-OPC4-CoA (R07899, EC 2.3.1.16). Catalysed by acetyl-CoA acyltransferase: fadA, fadI.
* 2-Oxoglutarate + Acetyl-CoA <=> (R)-2-Hydroxybutane-1,2,4-tricarboxylate. Acetyl-CoA + H2O + 2-Oxoglutarate <=> (R)-2-Hydroxybutane-1,2,4-tricarboxylate + CoA (R00271, EC 2.3.3.14). Catalysed by homocitrate synthase NifV: leuA2 (PANA_3289).
* 2-Oxoglutarate <=> L-Glutamate. L-Glutamate + NADP+ + H2O <=> 2-Oxoglutarate + Ammonia + NADPH + H+ (R00248, EC 1.4.1.13, 1.4.1.3). Catalysed by glutamate dehydrogenase (NAD(P)+): gdhA (PANA_3966); glutamate synthase (NADPH) large chain: gltA (PANA_0418).
* D-Erythrose 4-phosphate + Glycerone phosphate <=> Sedoheptulose 1,7-bisphosphate. Sedoheptulose 1,7-bisphosphate <=> Glycerone phosphate + D-Erythrose 4-phosphate (R01829, EC 4.1.2.13). Catalysed by fructose-bisphosphate aldolase, class II: fbaA, fba.
* trans-Anhydromevalonate 5-phosphate <=> Isopentenyl phosphate. trans-Anhydromevalonate 5-phosphate <=> Isopentenyl phosphate + CO2 (R12895, EC 4.1.1.126). Catalysed by flavin prenyltransferase: pad1, ubiX.
* 5-Aminopentanoate <=> 5-Oxopentanoate. 5-Aminopentanoate + 2-Oxoglutarate <=> 5-Oxopentanoate + L-Glutamate (R02274, EC 2.6.1.48). Catalysed by 4-aminobutyrate aminotransferase / (S)-3-amino-2-methylpropionate transaminase / 5-aminovalerate transaminase: gabT.
* 5-Oxopentanoate <=> Glutarate. 5-Oxopentanoate + NAD+ + H2O <=> Glutarate + NADH + H+ (R02401, EC 1.2.1.20). Catalysed by succinate-semialdehyde dehydrogenase / glutarate-semialdehyde dehydrogenase: ssdA, gabD.
* 1,4-Dihydroxy-2-naphthoyl-CoA <=> 1,4-Dihydroxy-2-naphthoate. 1,4-Dihydroxy-2-naphthoyl-CoA + H2O <=> 1,4-Dihydroxy-2-naphthoate + CoA (R07262, EC 3.1.2.28). Catalysed by 1,4-dihydroxy-2-naphthoyl-CoA hydrolase: ybdB (PANA_0445).
* L-Lysine <=> D-Lysine (R00460, EC 5.1.1.10). Catalysed by amino-acid racemase: ygeA (PANA_4083).
* 2-Oxoadipate <=> (R)-2-Hydroxyglutarate. 2-Oxoadipate + Oxygen <=> (R)-2-Hydroxyglutarate + CO2 (R13011, EC 1.13.11.93). Catalysed by 2-oxoadipate dioxygenase/decarboxylase: ydcJ (PANA_1988).
* (R)-2-Hydroxyglutarate <=> 2-Oxoglutarate (R13036, EC 1.1.-.-). Catalysed by (R)-2-hydroxyglutarate dehydrogenase: ydiJ (PANA_1712).
* Hydroxypyruvate <=> D-Glycerate. D-Glycerate + NAD+ <=> Hydroxypyruvate + NADH + H+ (R01388, EC 1.1.1.29, 1.1.1.81). Catalysed by glycerate dehydrogenase: hprA (PANA_0570), yiaE (PANA_4154); glyoxylate/hydroxypyruvate/2-ketogluconate reductase: tkrA (PANA_0077); glyoxylate/hydroxypyruvate reductase: ycdW (PANA_1555), ycdW (PANA_2406).
* D-Glycerate <=> 2-Phospho-D-glycerate. D-Glycerate + ATP <=> 2-Phospho-D-glycerate + ADP (R08572, EC 2.7.1.165). Catalysed by glycerate 2-kinase: garK (PANA_3081).
* 2-Phosphoglycolate <=> Glycolate. 2-Phosphoglycolate + H2O <=> Glycolate + Orthophosphate (R01334, EC 3.1.3.18). Catalysed by phosphoglycolate phosphatase: gph (PANA_3663).
* Hydroxypyruvate <=> D-Glycerate. D-Glycerate + NADP+ <=> Hydroxypyruvate + NADPH + H+ (R01392, EC 1.1.1.79, 1.1.1.81). Catalysed by glyoxylate/hydroxypyruvate/2-ketogluconate reductase: tkrA; glyoxylate/hydroxypyruvate reductase: ycdW.
* Uridine <=> alpha-D-Ribose 1-phosphate. Uridine + Orthophosphate <=> Uracil + alpha-D-Ribose 1-phosphate (R01876, EC 2.4.2.2, 2.4.2.3). Catalysed by uridine phosphorylase: udp (PANA_0188); purine/pyrimidine-nucleoside phosphorylase: yaiE.
* Demethylmenaquinol <=> Menaquinol. Demethylmenaquinol + S-Adenosyl-L-methionine <=> Menaquinol + S-Adenosyl-L-homocysteine (R09736, EC 2.1.1.163). Catalysed by demethylmenaquinone methyltransferase / 2-methoxy-6-polyprenyl-1,4-benzoquinol methylase: ubiE.
* Xylitol <=> D-Xylulose. Xylitol + NAD+ <=> D-Xylulose + NADH + H+ (R01896, EC 1.1.1.14). Catalysed by L-iditol 2-dehydrogenase: tdh (PANA_0572).
* D-Xylulose <=> D-Xylulose 5-phosphate. ATP + D-Xylulose <=> ADP + D-Xylulose 5-phosphate (R01639, EC 2.7.1.17). Catalysed by xylulokinase: xylB (PANA_0038), xylB (PANA_0573), xylB (PANA_2656).
* Cob(II)yrinate a,c diamide <=> Adenosyl cobyrinate a,c diamide. 2 ATP + 2 Cob(II)yrinate a,c diamide + [Reduced NADPH---hemoprotein reductase] <=> 2 Triphosphate + 2 Adenosyl cobyrinate a,c diamide + [Oxidized NADPH---hemoprotein reductase] (R12184, EC 2.5.1.17). Catalysed by cob(I)alamin adenosyltransferase: btuR (PANA_2060).
* 5-Carboxy-2-pentenoyl-CoA <=> (3S)-3-Hydroxyadipyl-CoA. 5-Carboxy-2-pentenoyl-CoA + H2O <=> (3S)-3-Hydroxyadipyl-CoA (R06942, EC 4.2.1.17). Catalysed by 3-hydroxyacyl-CoA dehydrogenase / enoyl-CoA hydratase / 3-hydroxybutyryl-CoA epimerase: fadJ; 3-hydroxyacyl-CoA dehydrogenase / enoyl-CoA hydratase / 3-hydroxybutyryl-CoA epimerase / enoyl-CoA isomerase: fadB.
* (3S)-3-Hydroxyadipyl-CoA <=> 3-Oxoadipyl-CoA. (3S)-3-Hydroxyadipyl-CoA + NAD+ <=> 3-Oxoadipyl-CoA + NADH + H+ (R06941, EC 1.1.1.35). Catalysed by 3-hydroxyacyl-CoA dehydrogenase / enoyl-CoA hydratase / 3-hydroxybutyryl-CoA epimerase: fadJ; 3-hydroxyacyl-CoA dehydrogenase / enoyl-CoA hydratase / 3-hydroxybutyryl-CoA epimerase / enoyl-CoA isomerase: fadB.
* 3-Oxoadipyl-CoA <=> Succinyl-CoA. Succinyl-CoA + Acetyl-CoA <=> CoA + 3-Oxoadipyl-CoA (R00829, EC 2.3.1.16). Catalysed by acetyl-CoA acyltransferase: fadA, fadI.
* 3,4-Dihydroxy-L-phenylalanine <=> 4,5-seco-Dopa. 3,4-Dihydroxy-L-phenylalanine + Oxygen <=> 4,5-seco-Dopa (R08836, EC 1.13.11.-). Catalysed by 4,5-DOPA dioxygenase extradiol: ygiD (PANA_3376).
* Coproporphyrin III <=> Fe-coproporphyrin III. Fe-coproporphyrin III + 2 H+ <=> Coproporphyrin III + Fe2+ (R11329, EC 4.99.1.9). Catalysed by protoporphyrin/coproporphyrin ferrochelatase: hemH.
* L-Leucine <=> 4-Methyl-2-oxopentanoate. L-Leucine + 2-Oxoglutarate <=> 4-Methyl-2-oxopentanoate + L-Glutamate (R01090, EC 2.6.1.42). Catalysed by branched-chain amino acid aminotransferase: ilvE.
* Oxaloacetate <=> L-Aspartate. L-Aspartate + 2-Oxoglutarate <=> Oxaloacetate + L-Glutamate (R00355, EC 2.6.1.1). Catalysed by aspartate aminotransferase: aspC.
* Pyruvate <=> L-Alanine. L-Alanine + 2-Oxoglutarate <=> Pyruvate + L-Glutamate (R00258, EC 2.6.1.2). Catalysed by alanine-synthesizing transaminase: yfbQ (PANA_2638).
* N-Acetyl-L-citrulline <=> L-Citrulline. N-Acetyl-L-citrulline + H2O <=> Acetate + L-Citrulline (R09107, EC 3.5.1.16). Catalysed by acetylornithine deacetylase: argE.
* Anthraniloyl-CoA <=> 2-Methylquinolin-4-ol. Anthraniloyl-CoA + 2 Malonyl-CoA <=> 2-Methylquinolin-4-ol + 3 CO2 + 3 CoA (R12049, EC 2.3.1.-). Catalysed by acyl carrier protein: PANA_0551, acpP2 (PANA_0552), acpP (PANA_1484).
* Indoleglycerol phosphate <=> Indole. Indoleglycerol phosphate <=> Indole + D-Glyceraldehyde 3-phosphate (R02340, EC 4.2.1.20). Catalysed by tryptophan synthase alpha chain: trpA; tryptophan synthase beta chain: trpB.
* Acetate <=> Acetyl-CoA. ATP + Acetate + CoA <=> AMP + Diphosphate + Acetyl-CoA (R00235, EC 6.2.1.1). Catalysed by acetyl-CoA synthetase: acs (PANA_0292).
* L-Gulonate <=> L-Gulono-1,4-lactone. L-Gulono-1,4-lactone + H2O <=> L-Gulonate (R02933, EC 3.1.1.17). Catalysed by gluconolactonase: gnl (PANA_0366), gnl (PANA_2953).
* 5,10-Methylenetetrahydrofolate <=> 5-Methyltetrahydrofolate. 5-Methyltetrahydrofolate + NAD+ <=> 5,10-Methylenetetrahydrofolate + NADH + H+ (R07168, EC 1.5.1.54). Catalysed by methylenetetrahydrofolate reductase (NADH): metF (PANA_3847).
* L-Lysine <=> Cadaverine. L-Lysine <=> Cadaverine + CO2 (R00462, EC 4.1.1.18). Catalysed by lysine decarboxylase: ldcC (PANA_0810); lysine decarboxylase: ddc (PANA_0635).
* Phosphoenolpyruvate <=> 3-Phosphonopyruvate (R00661, EC 5.4.2.9). Catalysed by phosphoenolpyruvate phosphomutase: pepM (PANA_3291).
* Thiamin monophosphate <=> Thiamine. Thiamin monophosphate + H2O <=> Thiamine + Orthophosphate (R02135, EC 3.1.3.1, 3.1.3.100). Catalysed by alkaline phosphatase: phoA; ribosome biogenesis GTPase / thiamine phosphate phosphatase: engC (PANA_3545).
* 2-trans,6-trans-Farnesal <=> Farnesoic acid. 2-trans,6-trans-Farnesal + NAD+ + H2O <=> Farnesoic acid + NADH + H+ (R08146, EC 1.2.1.3). Catalysed by aldehyde dehydrogenase (NAD+): aldA (PANA_1940), betB (PANA_2415), aldA (PANA_2443).
* L-Threonine <=> 2-Oxobutanoate. L-Threonine <=> 2-Oxobutanoate + Ammonia (R00996, EC 4.3.1.19). Catalysed by threonine dehydratase: tdcB (PANA_0884), tdcB (PANA_3471), ilvA (PANA_3825).
* (Gal)1 (GlcNAc)2 (S)1 <=> (Gal)1 (GlcNAc)1 (S)1. G13074 + H2O <=> G01391 + N-Acetyl-D-glucosamine (R07809, EC 3.2.1.52). Catalysed by hexosaminidase: nahA (PANA_0475).
* (Gal)1 (GlcNAc)2 (S)2 <=> (Gal)1 (GlcNAc)1 (S)1. G13073 + H2O <=> G01391 + N-Acetyl-D-glucosamine 6-sulfate (R07810, EC 3.2.1.52). Catalysed by hexosaminidase: nahA.
* 7,8-Dihydroneopterin 3'-triphosphate <=> 6-Pyruvoyltetrahydropterin. 7,8-Dihydroneopterin 3'-triphosphate <=> 6-Pyruvoyltetrahydropterin + Triphosphate (R04286, EC 4.2.3.12). Catalysed by 6-pyruvoyltetrahydropterin/6-carboxytetrahydropterin synthase: ygcM.
* Ammonia <=> L-Glutamine. ATP + L-Glutamate + Ammonia <=> ADP + Orthophosphate + L-Glutamine (R00253, EC 6.3.1.2). Catalysed by glutamine synthetase: glnA (PANA_3949).
* (2R)-O-Phospho-3-sulfolactate <=> (2R)-3-Sulfolactate. (2R)-O-Phospho-3-sulfolactate + H2O <=> (2R)-3-Sulfolactate + Orthophosphate (R05789, EC 3.1.3.71). Catalysed by 2-phosphosulfolactate phosphatase: PANA_3041.
* L-Aspartate 4-semialdehyde <=> L-2,4-Diaminobutanoate. L-Glutamate + L-Aspartate 4-semialdehyde <=> 2-Oxoglutarate + L-2,4-Diaminobutanoate (R06977, EC 2.6.1.76). Catalysed by diaminobutyrate-2-oxoglutarate transaminase: dat (PANA_4108).
* 3-Oxopropanoate <=> Acetyl-CoA. 3-Oxopropanoate + CoA + NAD+ <=> Acetyl-CoA + CO2 + NADH + H+ (R00705, EC 1.2.1.18, 1.2.1.27). Catalysed by malonate-semialdehyde dehydrogenase (acetylating) / methylmalonate-semialdehyde dehydrogenase: mmsA (PANA_3741).
* 3-Oxopropanoate <=> Acetyl-CoA. 3-Oxopropanoate + CoA + NADP+ <=> Acetyl-CoA + CO2 + NADPH + H+ (R00706, EC 1.2.1.18). Catalysed by malonate-semialdehyde dehydrogenase (acetylating) / methylmalonate-semialdehyde dehydrogenase: mmsA.
* O-Phospho-L-homoserine <=> L-Threonine. O-Phospho-L-homoserine + H2O <=> L-Threonine + Orthophosphate (R01466, EC 4.2.3.1). Catalysed by threonine synthase: thrC (PANA_0657).
* Reduced FMN <=> FMN. Reduced FMN + NAD+ <=> FMN + NADH + H+ (R05705, EC 1.5.1.39, 1.5.1.41). Catalysed by NAD(P)H-flavin reductase: fre (PANA_0199); FMN reductase [NAD(P)H]: ycnD (PANA_4101).
* L-Serine <=> Pyruvate. L-Serine <=> Pyruvate + Ammonia (R00220, EC 4.3.1.17, 4.3.1.19). Catalysed by L-serine dehydratase: sdaA (PANA_2142); threonine dehydratase: tdcB, ilvA.
* 3-Aminopropanal <=> beta-Alanine. 3-Aminopropanal + NAD+ + H2O <=> beta-Alanine + NADH + H+ (R00904, EC 1.2.1.3). Catalysed by aldehyde dehydrogenase (NAD+): aldA, betB.
* 8-Amino-7-(carboxyamino)nonanoate <=> Dethiobiotin. 8-Amino-7-(carboxyamino)nonanoate + ATP <=> Dethiobiotin + ADP + Orthophosphate (R12934, EC 6.3.3.3). Catalysed by dethiobiotin synthetase: bioD, ynfK.
* Decaprenol phosphate + UDP-N-acetyl-D-glucosamine <=> GlcNAc-pyrophosphoryldecaprenol. UDP-N-acetyl-D-glucosamine + Decaprenol phosphate <=> UMP + GlcNAc-pyrophosphoryldecaprenol (R12075, EC 2.7.8.35). Catalysed by UDP-GlcNAc:undecaprenyl-phosphate/decaprenyl-phosphate GlcNAc-1-phosphate transferase: wecA (PANA_0147).
* S-Adenosyl-L-methionine <=> S-Adenosyl-L-homocysteine. S-Adenosyl-L-methionine + DNA cytosine <=> S-Adenosyl-L-homocysteine + 5-Methylcytosine in DNA (R04858, EC 2.1.1.37). Catalysed by DNA (cytosine-5)-methyltransferase 1: ecoRIIM (PANA_2321), bsp6IM (PANA_2928), hsdRM (PANA_3164).
* 1D-myo-Inositol 3-phosphate <=> myo-Inositol. 1D-myo-Inositol 3-phosphate + H2O <=> myo-Inositol + Orthophosphate (R01187, EC 3.1.3.25). Catalysed by myo-inositol-1(or 4)-monophosphatase: suhB (PANA_0960), suhB (PANA_2871), suhB (PANA_3774).
* N4-Acetylaminobutanal <=> 4-Acetamidobutanoate. N4-Acetylaminobutanal + NAD+ + H2O <=> 4-Acetamidobutanoate + NADH + H+ (R05050, EC 1.2.1.3). Catalysed by aldehyde dehydrogenase (NAD+): aldA, betB.
* (S)-Malate <=> Pyruvate + CO2. (S)-Malate + NADP+ <=> Pyruvate + CO2 + NADPH + H+ (R00216, EC 1.1.1.40). Catalysed by malate dehydrogenase (oxaloacetate-decarboxylating)(NADP+): maeB (PANA_2778).
* 2-Oxo-2,3-dihydrofuran-5-acetate <=> 3-Oxoadipate. 2-Oxo-2,3-dihydrofuran-5-acetate + H2O <=> 3-Oxoadipate (R02991, EC 3.1.1.24). Catalysed by 3-oxoadipate enol-lactonase / 4-carboxymuconolactone decarboxylase: catD (PANA_3346).
* sn-Glycerol 3-phosphate <=> 1-Acyl-sn-glycerol 3-phosphate. sn-Glycerol 3-phosphate + Acyl-CoA <=> 1-Acyl-sn-glycerol 3-phosphate + CoA (R00851, EC 2.3.1.15). Catalysed by glycerol-3-phosphate O-acyltransferase: plsB (PANA_0254).
* 1-Acyl-sn-glycerol 3-phosphate <=> Phosphatidate. Phosphatidate + CoA <=> 1-Acyl-sn-glycerol 3-phosphate + Acyl-CoA (R02241, EC 2.3.1.51). Catalysed by 1-acyl-sn-glycerol-3-phosphate acyltransferase: plsC (PANA_3358).
* 2,5-Dioxopentanoate <=> 2-Oxoglutarate. 2,5-Dioxopentanoate + NADP+ + H2O <=> 2-Oxoglutarate + NADPH + H+ (R00264, EC 1.2.1.3). Catalysed by aldehyde dehydrogenase (NAD+): aldA, betB.
* (S)-1-Pyrroline-5-carboxylate <=> L-Proline. L-Proline + NAD+ <=> (S)-1-Pyrroline-5-carboxylate + NADH + H+ (R01248, EC 1.5.1.2). Catalysed by pyrroline-5-carboxylate reductase: proC.
* Canthaxanthin <=> Phoenicoxanthin. Canthaxanthin + 2 Reduced ferredoxin + H+ + Oxygen <=> Phoenicoxanthin + 2 Oxidized ferredoxin + H2O (R07568, EC 1.14.15.24). Catalysed by beta-carotene 3-hydroxylase: crtZ.
* Phoenicoxanthin <=> Astaxanthin. Phoenicoxanthin + 2 Reduced ferredoxin + H+ + Oxygen <=> Astaxanthin + 2 Oxidized ferredoxin + H2O (R07572, EC 1.14.15.24). Catalysed by beta-carotene 3-hydroxylase: crtZ.
* 1,6-Anhydro-N-acetyl-beta-muramate <=> N-Acetylmuramic acid 6-phosphate. ATP + 1,6-Anhydro-N-acetyl-beta-muramate + H2O <=> ADP + N-Acetylmuramic acid 6-phosphate (R12755, EC 2.7.1.170). Catalysed by anhydro-N-acetylmuramic acid kinase: ydhH (PANA_1746).
* Prephenate <=> L-Arogenate. Oxaloacetate + L-Arogenate <=> L-Aspartate + Prephenate (R01731, EC 2.6.1.57). Catalysed by aromatic-amino-acid transaminase: tyrB.
* Pectate <=> Digalacturonate. Pectate + H2O <=> Digalacturonate + Pectate (R02360, EC 3.2.1.15). Catalysed by polygalacturonase: peh (PANA_1095).
* L-Ornithine <=> D-Ornithine (R00672, EC 5.1.1.10). Catalysed by amino-acid racemase: ygeA.
* L-Arogenate <=> L-Phenylalanine. L-Arogenate <=> L-Phenylalanine + H2O + CO2 (R00691, EC 4.2.1.51, 4.2.1.91). Catalysed by cyclohexadienyl dehydratase: pheC; chorismate mutase / prephenate dehydratase: pheA.
* L-Ornithine <=> Putrescine. L-Ornithine <=> Putrescine + CO2 (R00670, EC 4.1.1.17). Catalysed by ornithine decarboxylase: speC (PANA_3238).
* UDP-glucuronate <=> UDP-D-galacturonate (R01385, EC 5.1.3.6). Catalysed by UDP-glucuronate 4-epimerase: rfbB (PANA_2092).
* Hexadecanoic acid <=> Palmitoyl-CoA. ATP + Hexadecanoic acid + CoA <=> AMP + Palmitoyl-CoA + Diphosphate (R01280, EC 6.2.1.3). Catalysed by long-chain-fatty-acid---CoA ligase: fadD (PANA_2133), fadD (PANA_2273).
* Ubiquinone + NADH + H+ => Ubiquinol + NAD+. Ubiquinone + NADH + H+ + 4 H+ <=> Ubiquinol + NAD+ + 4 H+ (R11945, EC 7.1.1.2). Catalysed by NADH-quinone oxidoreductase subunit A: nuoA (PANA_2636); NADH-quinone oxidoreductase subunit B: nuoB (PANA_2635); NADH-quinone oxidoreductase subunit E: nuoE (PANA_2633); NADH-quinone oxidoreductase subunit F: nuoF (PANA_2632); NADH-quinone oxidoreductase subunit G: nuoG (PANA_2631); NADH-quinone oxidoreductase subunit H: nuoH (PANA_2630); NADH-quinone oxidoreductase subunit I: nuoI (PANA_2629); NADH-quinone oxidoreductase subunit J: nuoJ (PANA_2628); NADH-quinone oxidoreductase subunit K: nuoK (PANA_2627); NADH-quinone oxidoreductase subunit L: nuoL (PANA_2626); NADH-quinone oxidoreductase subunit M: nuoM (PANA_2625); NADH-quinone oxidoreductase subunit N: nuoN (PANA_2624); NADH-quinone oxidoreductase subunit C/D: nuoC (PANA_2634).
* D-Ribose 5-phosphate <=> 5-Phospho-alpha-D-ribose 1-diphosphate. ATP + D-Ribose 5-phosphate <=> AMP + 5-Phospho-alpha-D-ribose 1-diphosphate (R01049, EC 2.7.6.1). Catalysed by ribose-phosphate pyrophosphokinase: prs (PANA_1638).
* 2-Oxoadipate <=> Glutaryl-CoA. 2-Oxoadipate + CoA + NAD+ <=> Glutaryl-CoA + CO2 + NADH + H+ (R01933, EC 1.2.1.-). Catalysed by dihydrolipoyl dehydrogenase: lpdA; 2-oxoglutarate dehydrogenase E2 component (dihydrolipoamide succinyltransferase): sucB.
* 3-Dehydroshikimate <=> 3,4-Dihydroxybenzoate. 3-Dehydroshikimate <=> 3,4-Dihydroxybenzoate + H2O (R01627, EC 4.2.1.118). Catalysed by 3-dehydroshikimate dehydratase: vllY (PANA_3342).
* Cadaverine <=> N-Hydroxycadaverine. Cadaverine + FADH2 + Oxygen <=> N-Hydroxycadaverine + FAD + H2O (R13598, EC 1.14.13.-). Catalysed by putrescine/cadaverine/1,3-diaminopropane N-hydroxylase: alcA (PANA_0636).
* Malonyl-[acyl-carrier protein] + Hexadecanoyl-[acp] <=> 3-Oxostearoyl-[acp]. Hexadecanoyl-[acp] + Malonyl-[acyl-carrier protein] <=> 3-Oxostearoyl-[acp] + Acyl-carrier protein + CO2 (R07762, EC 2.3.1.179, 2.3.1.41). Catalysed by 3-oxoacyl-[acyl-carrier-protein] synthase I: fabF, fabB; 3-oxoacyl-[acyl-carrier-protein] synthase II: fabF.
* 3-Oxostearoyl-[acp] <=> (3R)-3-Hydroxyoctadecanoyl-[acyl-carrier protein]. 3-Oxostearoyl-[acp] + NADPH + H+ <=> (3R)-3-Hydroxyoctadecanoyl-[acyl-carrier protein] + NADP+ (R07763, EC 1.1.1.100). Catalysed by 3-oxoacyl-[acyl-carrier protein] reductase: fabG.
* (3R)-3-Hydroxyoctadecanoyl-[acyl-carrier protein] <=> (2E)-Octadecenoyl-[acp]. (3R)-3-Hydroxyoctadecanoyl-[acyl-carrier protein] <=> (2E)-Octadecenoyl-[acp] + H2O (R07764, EC 2.3.1.-, 4.2.1.-). Catalysed by 3-hydroxyacyl-[acyl-carrier-protein] dehydratase: fabZ.
* (2E)-Octadecenoyl-[acp] <=> Octadecanoyl-[acyl-carrier protein]. (2E)-Octadecenoyl-[acp] + NADH + H+ <=> Octadecanoyl-[acyl-carrier protein] + NAD+ (R07765, EC 1.3.1.9). Catalysed by enoyl-[acyl-carrier protein] reductase I: fabI.
* Octanoic acid <=> [Lipoyl-carrier protein E2]-N6-octanoyl-L-lysine. ATP + Octanoic acid + Lipoyl-carrier protein E2 <=> [Lipoyl-carrier protein E2]-N6-octanoyl-L-lysine + AMP + Diphosphate (R12429, EC 6.3.1.20). Catalysed by lipoate---protein ligase: lplA (PANA_4105).
* Retinol <=> Retinal. Retinol + NAD+ <=> Retinal + NADH + H+ (R02124, EC 1.1.1.1). Catalysed by alcohol dehydrogenase: yphC (PANA_3008); S-(hydroxymethyl)glutathione dehydrogenase / alcohol dehydrogenase: adhC (PANA_2547); alcohol dehydrogenase, propanol-preferring: adhP (PANA_0985).
* Links beta-Carotene and Zeaxanthin. beta-Carotene + 4 Reduced ferredoxin + 2 H+ + 2 Oxygen <=> Zeaxanthin + 4 Oxidized ferredoxin + 2 H2O (R09747, EC 1.14.15.24). Catalysed by beta-carotene 3-hydroxylase: crtZ.
* CoA <=> Acyl-carrier protein. CoA + Apo-[acyl-carrier protein] <=> Adenosine 3',5'-bisphosphate + Acyl-carrier protein (R01625, EC 2.7.8.7, 2.7.8.-). Catalysed by holo-[acyl-carrier protein] synthase: acpS (PANA_2889); 4'-phosphopantetheinyl transferase: acpT (PANA_0565).
* Acyl-carrier protein <=> Pantetheine 4'-phosphate. Acyl-carrier protein + H2O <=> Pantetheine 4'-phosphate + Apo-[acyl-carrier protein] (R01623, EC 3.1.4.14). Catalysed by acyl carrier protein phosphodiesterase: yajB (PANA_0961).
* Pantetheine 4'-phosphate <=> Dephospho-CoA. Dephospho-CoA + H2O <=> Pantetheine 4'-phosphate + AMP (R03036, EC 3.6.1.9). Catalysed by nucleoside triphosphate diphosphatase: mazG (PANA_3077).
* (S)-3-Hydroxybutanoyl-CoA <=> (R)-3-Hydroxybutanoyl-CoA (R03276, EC 5.1.2.3). Catalysed by 3-hydroxyacyl-CoA dehydrogenase / enoyl-CoA hydratase / 3-hydroxybutyryl-CoA epimerase: fadJ; 3-hydroxyacyl-CoA dehydrogenase / enoyl-CoA hydratase / 3-hydroxybutyryl-CoA epimerase / enoyl-CoA isomerase: fadB.
* 3-Oxopropanoate <=> beta-Alanine. beta-Alanine + 2-Oxoglutarate <=> 3-Oxopropanoate + L-Glutamate (R00908, EC 2.6.1.19). Catalysed by 4-aminobutyrate aminotransferase: puuE; 4-aminobutyrate aminotransferase / (S)-3-amino-2-methylpropionate transaminase / 5-aminovalerate transaminase: gabT.
* Propanoyl-CoA <=> Propanoyl phosphate. Propanoyl-CoA + Orthophosphate <=> Propanoyl phosphate + CoA (R00921, EC 2.3.1.8). Catalysed by phosphate acetyltransferase: pta.
